A KEGG organism pathway
Organism: Bartonella sp. A1379B (Prokaryotes > Bacteria > Alphaproteobacteria > Bartonella) (part 2 of 4)
Projected from a reference pathway through KEGG orthologs, so not all of it need apply to this organism.

Reaction sequence 12
4) Pantetheine 4'-phosphate <=> Dephospho-CoA. ATP + Pantetheine 4'-phosphate <=> Diphosphate + Dephospho-CoA (R03035, EC 2.7.7.3). Catalysed by pantetheine-phosphate adenylyltransferase: BA1379B_006280.
5) Dephospho-CoA <=> CoA. ATP + Dephospho-CoA <=> ADP + CoA (R00130, EC 2.7.1.24). Catalysed by dephospho-CoA kinase: BA1379B_012390.

Reaction sequence 13
1) IMP <=> N6-(1,2-Dicarboxyethyl)-AMP. GTP + IMP + L-Aspartate <=> GDP + Orthophosphate + N6-(1,2-Dicarboxyethyl)-AMP (R01135, EC 6.3.4.4). Catalysed by adenylosuccinate synthase: BA1379B_000980.
2) N6-(1,2-Dicarboxyethyl)-AMP <=> AMP. N6-(1,2-Dicarboxyethyl)-AMP <=> Fumarate + AMP (R01083, EC 4.3.2.2). Catalysed by adenylosuccinate lyase: BA1379B_005850.
3) AMP <=> ADP. ATP + AMP <=> 2 ADP (R00127, EC 2.7.4.3). Catalysed by adenylate kinase: BA1379B_003590.
4) ADP <=> ATP. ATP + NDP <=> ADP + Nucleoside triphosphate (R00331, EC 2.7.4.6). Catalysed by nucleoside-diphosphate kinase: BA1379B_006990.

Reaction sequence 14
1) Glycine + Lipoylprotein <=> [Protein]-S8-aminomethyldihydrolipoyllysine + CO2 (R03425, EC 1.4.4.2). Catalysed by glycine cleavage system P protein (glycine dehydrogenase): BA1379B_007550.
2) [Protein]-S8-aminomethyldihydrolipoyllysine + Tetrahydrofolate <=> Dihydrolipoylprotein + 5,10-Methylenetetrahydrofolate + Ammonia (R04125, EC 2.1.2.10). Catalysed by glycine cleavage system T protein (aminomethyltransferase): BA1379B_007570.
3) Dihydrolipoylprotein <=> Lipoylprotein. Dihydrolipoylprotein + NAD+ <=> Lipoylprotein + NADH + H+ (R03815, EC 1.8.1.4). Catalysed by dihydrolipoyl dehydrogenase: BA1379B_006760, BA1379B_012180.
4) From the substrate of step 2: Glycine + Tetrahydrofolate <=> Ammonia + 5,10-Methylenetetrahydrofolate. Glycine + Tetrahydrofolate + NAD+ <=> 5,10-Methylenetetrahydrofolate + Ammonia + CO2 + NADH + H+ (R01221, EC 1.4.1.27). Catalysed by glycine cleavage system P protein (glycine dehydrogenase): BA1379B_007550; dihydrolipoyl dehydrogenase: BA1379B_006760, BA1379B_012180; glycine cleavage system T protein (aminomethyltransferase): BA1379B_007570; glycine cleavage system H protein: BA1379B_007560.

Reaction sequence 15 (genes listed for only part of it)
1) Acetyl-CoA <=> Malonyl-CoA. ATP + Acetyl-CoA + HCO3- <=> ADP + Orthophosphate + Malonyl-CoA (R00742, EC 6.4.1.2). Catalysed by acetyl-CoA carboxylase, biotin carboxylase subunit: BA1379B_004700; acetyl-CoA carboxylase carboxyl transferase subunit alpha: BA1379B_012040; acetyl-CoA carboxylase carboxyl transferase subunit beta: BA1379B_012650; acetyl-CoA carboxylase biotin carboxyl carrier protein: BA1379B_004690.
2) Malonyl-CoA <=> Malonyl-[acyl-carrier protein]. Malonyl-CoA + Acyl-carrier protein <=> CoA + Malonyl-[acyl-carrier protein] (R01626, EC 2.3.1.39). Catalysed by [acyl-carrier-protein] S-malonyltransferase: BA1379B_007190.
3) From the substrate of step 1: Acetyl-CoA <=> Acetyl-[acyl-carrier protein]. Reaction R01624. No gene is listed for this step.
4) Acetyl-[acyl-carrier protein] + Malonyl-[acyl-carrier protein] <=> Acetoacetyl-[acp]. Reaction R04355 (BA1379B_000090, BA1379B_004370, BA1379B_004380, BA1379B_007160), as in step 1 of reaction sequence 1.
  Alternative to steps 3-4: Acetyl-CoA + Malonyl-[acyl-carrier protein] <=> Acetoacetyl-[acp]. Acetyl-CoA + Malonyl-[acyl-carrier protein] <=> Acetoacetyl-[acp] + CoA + CO2 (R10707, EC 2.3.1.180). Catalysed by 3-oxoacyl-[acyl-carrier-protein] synthase III: BA1379B_004550.

Reaction sequence 16
1) Octanoyl-[acp] <=> [Lipoyl-carrier protein E2]-N6-octanoyl-L-lysine. Octanoyl-[acp] + Lipoyl-carrier protein E2 <=> [Lipoyl-carrier protein E2]-N6-octanoyl-L-lysine + Acyl-carrier protein (R12427, EC 2.3.1.181). Catalysed by lipoyl(octanoyl) transferase: BA1379B_005610.
2) [Lipoyl-carrier protein E2]-N6-octanoyl-L-lysine <=> Enzyme N6-(dihydrolipoyl)lysine. [Lipoyl-carrier protein E2]-N6-octanoyl-L-lysine + [Fe-S] cluster scaffold protein carrying a [4Fe-4S]2+ cluster + 2 S-Adenosyl-L-methionine + 2 Reduced [2Fe-2S] ferredoxin + 8 H+ <=> Enzyme N6-(dihydrolipoyl)lysine + [Fe-S] cluster scaffold protein + 2 Hydrogen sulfide + 4 Fe2+ + 2 L-Methionine + 2 5'-Deoxyadenosine + 2 Oxidized [2Fe-2S] ferredoxin (R12423, EC 2.8.1.8). Catalysed by lipoyl synthase: BA1379B_006750.
3) From the substrate of step 1: Octanoyl-[acp] <=> [Glycine cleavage system H]-N6-octanoyl-L-lysine. Octanoyl-[acp] + Glycine cleavage system H <=> [Glycine cleavage system H]-N6-octanoyl-L-lysine + Acyl-carrier protein (R12428, EC 2.3.1.181). Catalysed by lipoyl(octanoyl) transferase: BA1379B_005610.
4) [Glycine cleavage system H]-N6-octanoyl-L-lysine <=> Dihydrolipoylprotein. [Glycine cleavage system H]-N6-octanoyl-L-lysine + [Fe-S] cluster scaffold protein carrying a [4Fe-4S]2+ cluster + 2 S-Adenosyl-L-methionine + 2 Reduced [2Fe-2S] ferredoxin + 8 H+ <=> Dihydrolipoylprotein + [Fe-S] cluster scaffold protein + 2 Hydrogen sulfide + 4 Fe2+ + 2 L-Methionine + 2 5'-Deoxyadenosine + 2 Oxidized [2Fe-2S] ferredoxin (R12424, EC 2.8.1.8). Catalysed by lipoyl synthase: BA1379B_006750.

Reaction sequence 17
1) L-Glutamate <=> L-Glutamyl 5-phosphate. ATP + L-Glutamate <=> ADP + L-Glutamyl 5-phosphate (R00239, EC 2.7.2.11). Catalysed by glutamate 5-kinase: BA1379B_001660.
2) L-Glutamyl 5-phosphate <=> L-Glutamate 5-semialdehyde. L-Glutamate 5-semialdehyde + Orthophosphate + NADP+ <=> L-Glutamyl 5-phosphate + NADPH + H+ (R03313, EC 1.2.1.41). Catalysed by glutamate-5-semialdehyde dehydrogenase: BA1379B_001670.
3) L-Glutamate 5-semialdehyde <=> (S)-1-Pyrroline-5-carboxylate. L-Glutamate 5-semialdehyde <=> (S)-1-Pyrroline-5-carboxylate + H2O (R03314). Non-enzymatic.
4) (S)-1-Pyrroline-5-carboxylate <=> L-Proline. L-Proline + NADP+ <=> (S)-1-Pyrroline-5-carboxylate + NADPH + H+ (R01251, EC 1.5.1.2). Catalysed by pyrroline-5-carboxylate reductase: BA1379B_009650.

Reaction sequence 18
1) Phosphatidate <=> CDP-diacylglycerol. CTP + Phosphatidate <=> Diphosphate + CDP-diacylglycerol (R01799, EC 2.7.7.41). Catalysed by phosphatidate cytidylyltransferase: BA1379B_003970.
2) CDP-diacylglycerol <=> Phosphatidylserine. CDP-diacylglycerol + L-Serine <=> CMP + Phosphatidylserine (R01800, EC 2.7.8.8). Catalysed by CDP-diacylglycerol---serine O-phosphatidyltransferase: BA1379B_007300.
3) Phosphatidylserine <=> Phosphatidylethanolamine. Phosphatidylserine <=> Phosphatidylethanolamine + CO2 (R02055, EC 4.1.1.65). Catalysed by phosphatidylserine decarboxylase: BA1379B_007310.

Reaction sequence 19
1) Carbamoyl phosphate + L-Ornithine <=> L-Citrulline. Carbamoyl phosphate + L-Ornithine <=> Orthophosphate + L-Citrulline (R01398, EC 2.1.3.3). Catalysed by ornithine carbamoyltransferase: BA1379B_013360.
2) L-Citrulline + L-Aspartate <=> N-(L-Arginino)succinate. ATP + L-Citrulline + L-Aspartate <=> AMP + Diphosphate + N-(L-Arginino)succinate (R01954, EC 6.3.4.5). Catalysed by argininosuccinate synthase: BA1379B_012540.
3) N-(L-Arginino)succinate <=> L-Arginine + Fumarate. N-(L-Arginino)succinate <=> Fumarate + L-Arginine (R01086, EC 4.3.2.1). Catalysed by argininosuccinate lyase: BA1379B_011850.

Reaction sequence 20
1) L-Glutamate <=> gamma-L-Glutamyl-L-cysteine. ATP + L-Glutamate + L-Cysteine <=> ADP + Orthophosphate + gamma-L-Glutamyl-L-cysteine (R00894, EC 6.3.2.2). Catalysed by glutamate---cysteine ligase: BA1379B_001140.
2) gamma-L-Glutamyl-L-cysteine <=> Glutathione. ATP + gamma-L-Glutamyl-L-cysteine + Glycine <=> ADP + Orthophosphate + Glutathione (R00497, EC 6.3.2.3). Catalysed by glutathione synthase: BA1379B_000540.

Reaction sequence 21
1) (S)-Malate <=> Pyruvate + CO2. (S)-Malate + NADP+ <=> Pyruvate + CO2 + NADPH + H+ (R00216, EC 1.1.1.40). Catalysed by malate dehydrogenase (oxaloacetate-decarboxylating)(NADP+): BA1379B_004400, BA1379B_013290.
2) Pyruvate <=> Phosphoenolpyruvate. ATP + Pyruvate + Orthophosphate <=> AMP + Phosphoenolpyruvate + Diphosphate (R00206, EC 2.7.9.1). Catalysed by pyruvate, orthophosphate dikinase: BA1379B_008810.

Reaction sequence 22 (genes listed for only part of it)
1) CO2 + D-Ribulose 1,5-bisphosphate <=> 3-Phospho-D-glycerate. Reaction R00024. No gene is listed for this step.
2) 3-Phospho-D-glycerate <=> 3-Phospho-D-glyceroyl phosphate. ATP + 3-Phospho-D-glycerate <=> ADP + 3-Phospho-D-glyceroyl phosphate (R01512, EC 2.7.2.3). Catalysed by phosphoglycerate kinase: BA1379B_011060.
3) 3-Phospho-D-glyceroyl phosphate <=> D-Glyceraldehyde 3-phosphate. D-Glyceraldehyde 3-phosphate + Orthophosphate + NAD+ <=> 3-Phospho-D-glyceroyl phosphate + NADH + H+ (R01061, EC 1.2.1.12). Catalysed by glyceraldehyde 3-phosphate dehydrogenase (phosphorylating): BA1379B_011070.
4) D-Glyceraldehyde 3-phosphate <=> Glycerone phosphate (R01015, EC 5.3.1.1). Catalysed by triosephosphate isomerase (TIM): BA1379B_006860.
5) D-Glyceraldehyde 3-phosphate + Glycerone phosphate <=> D-Fructose 1,6-bisphosphate. D-Fructose 1,6-bisphosphate <=> Glycerone phosphate + D-Glyceraldehyde 3-phosphate (R01068, EC 4.1.2.13). Catalysed by fructose-bisphosphate aldolase, class I: BA1379B_011050.
6) D-Fructose 1,6-bisphosphate <=> D-Fructose 6-phosphate. D-Fructose 1,6-bisphosphate + H2O <=> D-Fructose 6-phosphate + Orthophosphate (R00762, EC 3.1.3.11). Catalysed by fructose-1,6-bisphosphatase II / sedoheptulose-1,7-bisphosphatase: BA1379B_006190.
7) D-Fructose 6-phosphate + D-Glyceraldehyde 3-phosphate <=> D-Erythrose 4-phosphate + D-Xylulose 5-phosphate. Reaction R01067 (BA1379B_011080), as in step 1 of reaction sequence 11.
8) D-Erythrose 4-phosphate + Glycerone phosphate <=> Sedoheptulose 1,7-bisphosphate. Sedoheptulose 1,7-bisphosphate <=> Glycerone phosphate + D-Erythrose 4-phosphate (R01829, EC 4.1.2.13). Catalysed by fructose-bisphosphate aldolase, class I: BA1379B_011050.
9) From the product of step 7: D-Erythrose 4-phosphate + D-Fructose 6-phosphate <=> Sedoheptulose 7-phosphate + D-Glyceraldehyde 3-phosphate. Reaction R08575 (BA1379B_011370), as in step 2 of reaction sequence 11.
10) From the product of step 8: Sedoheptulose 1,7-bisphosphate <=> Sedoheptulose 7-phosphate. Sedoheptulose 1,7-bisphosphate + H2O <=> Sedoheptulose 7-phosphate + Orthophosphate (R01845, EC 3.1.3.11, 3.1.3.37). Catalysed by fructose-1,6-bisphosphatase II / sedoheptulose-1,7-bisphosphatase: BA1379B_006190.
11) Sedoheptulose 7-phosphate + D-Glyceraldehyde 3-phosphate <=> D-Ribose 5-phosphate + D-Xylulose 5-phosphate. Reaction R01641 (BA1379B_011080), as in step 3 of reaction sequence 11.
12) D-Ribose 5-phosphate <=> D-Ribulose 5-phosphate. Reaction R01056 (BA1379B_004140), as in step 5 of reaction sequence 11.
13) From the product of step 11: D-Xylulose 5-phosphate <=> D-Ribulose 5-phosphate. Reaction R01529 (BA1379B_005840), as in step 4 of reaction sequence 11.
14) D-Ribulose 5-phosphate <=> D-Ribulose 1,5-bisphosphate. Reaction R01523. No gene is listed for this step.

Reaction sequence 23 (genes listed for only part of it)
1) UDP-N-acetyl-alpha-D-glucosamine <=> UDP-3-O-(3-hydroxytetradecanoyl)-N-acetylglucosamine. (3R)-3-Hydroxytetradecanoyl-[acyl-carrier protein] + UDP-N-acetyl-alpha-D-glucosamine <=> Acyl-carrier protein + UDP-3-O-(3-hydroxytetradecanoyl)-N-acetylglucosamine (R04567, EC 2.3.1.129). Catalysed by UDP-N-acetylglucosamine acyltransferase: BA1379B_004030.
2) UDP-3-O-(3-hydroxytetradecanoyl)-N-acetylglucosamine <=> UDP-3-O-(3-hydroxytetradecanoyl)-D-glucosamine. UDP-3-O-(3-hydroxytetradecanoyl)-N-acetylglucosamine + H2O <=> UDP-3-O-(3-hydroxytetradecanoyl)-D-glucosamine + Acetate (R04587, EC 3.5.1.108). Catalysed by UDP-3-O-[3-hydroxymyristoyl] N-acetylglucosamine deacetylase: BA1379B_002850.
3) UDP-3-O-(3-hydroxytetradecanoyl)-D-glucosamine <=> UDP-2,3-bis(3-hydroxytetradecanoyl)glucosamine. UDP-3-O-(3-hydroxytetradecanoyl)-D-glucosamine + (3R)-3-Hydroxytetradecanoyl-[acyl-carrier protein] <=> UDP-2,3-bis(3-hydroxytetradecanoyl)glucosamine + Acyl-carrier protein (R04550, EC 2.3.1.191). Catalysed by UDP-3-O-[3-hydroxymyristoyl] glucosamine N-acyltransferase: BA1379B_004010.
4) UDP-2,3-bis(3-hydroxytetradecanoyl)glucosamine <=> Lipid X. UDP-2,3-bis(3-hydroxytetradecanoyl)glucosamine + H2O <=> UMP + Lipid X (R04549, EC 3.6.1.54). Catalysed by UDP-2,3-diacylglucosamine hydrolase: BA1379B_004040.
5) UDP-2,3-bis(3-hydroxytetradecanoyl)glucosamine + Lipid X <=> Lipid A disaccharide. UDP-2,3-bis(3-hydroxytetradecanoyl)glucosamine + Lipid X <=> UDP + Lipid A disaccharide (R04606, EC 2.4.1.182). Catalysed by lipid-A-disaccharide synthase: BA1379B_004050.
6) Lipid A disaccharide <=> 2,3,2'3'-Tetrakis(3-hydroxytetradecanoyl)-D-glucosaminyl-1,6-beta-D-glucosamine 1,4'-bisphosphate. ATP + Lipid A disaccharide <=> ADP + 2,3,2'3'-Tetrakis(3-hydroxytetradecanoyl)-D-glucosaminyl-1,6-beta-D-glucosamine 1,4'-bisphosphate (R04657, EC 2.7.1.130). Catalysed by tetraacyldisaccharide 4'-kinase: BA1379B_000800.
7) 2,3,2'3'-Tetrakis(3-hydroxytetradecanoyl)-D-glucosaminyl-1,6-beta-D-glucosamine 1,4'-bisphosphate <=> 3-Deoxy-D-manno-octulosonyl-lipid IV(A). 2,3,2'3'-Tetrakis(3-hydroxytetradecanoyl)-D-glucosaminyl-1,6-beta-D-glucosamine 1,4'-bisphosphate + CMP-3-deoxy-D-manno-octulosonate <=> 3-Deoxy-D-manno-octulosonyl-lipid IV(A) + CMP (R04658, EC 2.4.99.12). Catalysed by 3-deoxy-D-manno-octulosonic-acid transferase: BA1379B_000790.
8) 3-Deoxy-D-manno-octulosonyl-lipid IV(A) <=> KDO2-lipid IVA. 3-Deoxy-D-manno-octulosonyl-lipid IV(A) + CMP-3-deoxy-D-manno-octulosonate <=> KDO2-lipid IVA + CMP (R05074, EC 2.4.99.13). Catalysed by 3-deoxy-D-manno-octulosonic-acid transferase: BA1379B_000790.
9) KDO2-lipid IVA <=> Lauroyl-KDO2-lipid IV(A). Dodecanoyl-[acyl-carrier protein] + KDO2-lipid IVA <=> Lauroyl-KDO2-lipid IV(A) + Acyl-carrier protein (R05146, EC 2.3.1.241). Catalysed by Kdo2-lipid IVA lauroyltransferase/acyltransferase: BA1379B_004350.
10) Lauroyl-KDO2-lipid IV(A) <=> KDO2-lipid A. Reaction R05075. No gene is listed for this step.

Reaction sequence 24 (genes listed for only part of it)
1) GTP <=> 2,5-Diamino-6-(5-phospho-D-ribosylamino)pyrimidin-4(3H)-one. GTP + 4 H2O <=> Formate + 2,5-Diamino-6-(5-phospho-D-ribosylamino)pyrimidin-4(3H)-one + 2 Orthophosphate (R00425, EC 3.5.4.25). Catalysed by 3,4-dihydroxy 2-butanone 4-phosphate synthase / GTP cyclohydrolase II: BA1379B_008260.
2) 2,5-Diamino-6-(5-phospho-D-ribosylamino)pyrimidin-4(3H)-one <=> 5-Amino-6-(5'-phosphoribosylamino)uracil. 2,5-Diamino-6-(5-phospho-D-ribosylamino)pyrimidin-4(3H)-one + H2O <=> 5-Amino-6-(5'-phosphoribosylamino)uracil + Ammonia (R03459, EC 3.5.4.26). Catalysed by diaminohydroxyphosphoribosylaminopyrimidine deaminase / 5-amino-6-(5-phosphoribosylamino)uracil reductase: BA1379B_004480.
3) 5-Amino-6-(5'-phosphoribosylamino)uracil <=> 5-Amino-6-(5'-phospho-D-ribitylamino)uracil. 5-Amino-6-(5'-phospho-D-ribitylamino)uracil + NADP+ <=> 5-Amino-6-(5'-phosphoribosylamino)uracil + NADPH + H+ (R03458, EC 1.1.1.193). Catalysed by diaminohydroxyphosphoribosylaminopyrimidine deaminase / 5-amino-6-(5-phosphoribosylamino)uracil reductase: BA1379B_004480.
4) 5-Amino-6-(5'-phospho-D-ribitylamino)uracil <=> 5-Amino-6-(1-D-ribitylamino)uracil. Reaction R07280. No gene is listed for this step.
5) New starting compound: D-Ribulose 5-phosphate <=> L-3,4-Dihydroxybutan-2-one 4-phosphate. D-Ribulose 5-phosphate <=> L-3,4-Dihydroxybutan-2-one 4-phosphate + Formate (R07281, EC 4.1.99.12). Catalysed by 3,4-dihydroxy 2-butanone 4-phosphate synthase / GTP cyclohydrolase II: BA1379B_008260.
6) 5-Amino-6-(1-D-ribitylamino)uracil + L-3,4-Dihydroxybutan-2-one 4-phosphate <=> 6,7-Dimethyl-8-(D-ribityl)lumazine. 5-Amino-6-(1-D-ribitylamino)uracil + L-3,4-Dihydroxybutan-2-one 4-phosphate <=> 6,7-Dimethyl-8-(D-ribityl)lumazine + 2 H2O + Orthophosphate (R04457, EC 2.5.1.78). Catalysed by 6,7-dimethyl-8-ribityllumazine synthase: BA1379B_004500.
7) 6,7-Dimethyl-8-(D-ribityl)lumazine <=> Riboflavin. 2 6,7-Dimethyl-8-(D-ribityl)lumazine <=> Riboflavin + 5-Amino-6-(1-D-ribitylamino)uracil (R00066, EC 2.5.1.9). Catalysed by riboflavin synthase: BA1379B_004490.
8) Riboflavin <=> FMN. ATP + Riboflavin <=> ADP + FMN (R00549, EC 2.7.1.26). Catalysed by riboflavin kinase / FMN adenylyltransferase: BA1379B_008130.
9) FMN <=> FAD. ATP + FMN <=> Diphosphate + FAD (R00161, EC 2.7.7.2). Catalysed by riboflavin kinase / FMN adenylyltransferase: BA1379B_008130.

Reaction sequence 25 (genes listed for only part of it)
1) beta-D-Glucose 6-phosphate <=> D-Glucono-1,5-lactone 6-phosphate. Reaction R02736 or R10907. No gene is listed for this step.
2) D-Glucono-1,5-lactone 6-phosphate <=> 6-Phospho-D-gluconate. D-Glucono-1,5-lactone 6-phosphate + H2O <=> 6-Phospho-D-gluconate (R02035, EC 3.1.1.31). Catalysed by 6-phosphogluconolactonase: BA1379B_001090.
3) 6-Phospho-D-gluconate <=> D-Ribulose 5-phosphate. Reaction R01528 or R10221. No gene is listed for this step.
4) D-Ribulose 5-phosphate <=> D-Xylulose 5-phosphate. Reaction R01529 (BA1379B_005840), as in step 4 of reaction sequence 11.
5) From the product of step 3: D-Ribulose 5-phosphate <=> D-Ribose 5-phosphate. Reaction R01056 (BA1379B_004140), as in step 5 of reaction sequence 11.
6) D-Ribose 5-phosphate + D-Xylulose 5-phosphate <=> Sedoheptulose 7-phosphate + D-Glyceraldehyde 3-phosphate. Reaction R01641 (BA1379B_011080), as in step 3 of reaction sequence 11.
7) Sedoheptulose 7-phosphate + D-Glyceraldehyde 3-phosphate <=> D-Erythrose 4-phosphate + D-Fructose 6-phosphate. Reaction R08575 (BA1379B_011370), as in step 2 of reaction sequence 11.
8) D-Erythrose 4-phosphate + D-Xylulose 5-phosphate <=> D-Fructose 6-phosphate + D-Glyceraldehyde 3-phosphate. Reaction R01067 (BA1379B_011080), as in step 1 of reaction sequence 11.
9) D-Fructose 6-phosphate <=> alpha-D-Glucose 6-phosphate. alpha-D-Glucose 6-phosphate <=> D-Fructose 6-phosphate (R13199, EC 5.3.1.9). Catalysed by glucose-6-phosphate isomerase: BA1379B_001200.
10) alpha-D-Glucose 6-phosphate <=> beta-D-Glucose 6-phosphate (R02739, EC 5.3.1.9). Catalysed by glucose-6-phosphate isomerase: BA1379B_001200.

Reaction sequence 26 (genes listed for only part of it)
1) Malonyl-[acyl-carrier protein] <=> Malonyl-[acp] methyl ester. Reaction R09543. No gene is listed for this step.
2) Malonyl-[acp] methyl ester <=> 3-Ketoglutaryl-[acp] methyl ester. Malonyl-[acp] methyl ester + Malonyl-[acyl-carrier protein] <=> 3-Ketoglutaryl-[acp] methyl ester + CO2 + Acyl-carrier protein (R10115, EC 2.3.1.179, 2.3.1.41). Catalysed by 3-oxoacyl-[acyl-carrier-protein] synthase I: BA1379B_000090; 3-oxoacyl-[acyl-carrier-protein] synthase II: BA1379B_004370, BA1379B_004380, BA1379B_007160.
3) 3-Ketoglutaryl-[acp] methyl ester <=> 3-Hydroxyglutaryl-[acp] methyl ester. 3-Ketoglutaryl-[acp] methyl ester + NADPH + H+ <=> 3-Hydroxyglutaryl-[acp] methyl ester + NADP+ (R10116, EC 1.1.1.100). Catalysed by 3-oxoacyl-[acyl-carrier protein] reductase: BA1379B_007180.
4) 3-Hydroxyglutaryl-[acp] methyl ester <=> Enoylglutaryl-[acp] methyl ester. 3-Hydroxyglutaryl-[acp] methyl ester <=> Enoylglutaryl-[acp] methyl ester + H2O (R10117, EC 4.2.1.59). Catalysed by 3-hydroxyacyl-[acyl-carrier-protein] dehydratase: BA1379B_004020.
5) Enoylglutaryl-[acp] methyl ester <=> Glutaryl-[acp] methyl ester. Enoylglutaryl-[acp] methyl ester + NADPH + H+ <=> Glutaryl-[acp] methyl ester + NADP+ (R10118, EC 1.3.1.10). Catalysed by enoyl-[acyl-carrier protein] reductase I: BA1379B_000080, BA1379B_008270.
6) Glutaryl-[acp] methyl ester <=> 3-Ketopimeloyl-[acp] methyl ester. Glutaryl-[acp] methyl ester + Malonyl-[acyl-carrier protein] <=> 3-Ketopimeloyl-[acp] methyl ester + CO2 + Acyl-carrier protein (R10119, EC 2.3.1.179, 2.3.1.41). Catalysed by 3-oxoacyl-[acyl-carrier-protein] synthase I: BA1379B_000090; 3-oxoacyl-[acyl-carrier-protein] synthase II: BA1379B_004370, BA1379B_004380, BA1379B_007160.
7) 3-Ketopimeloyl-[acp] methyl ester <=> 3-Hydroxypimeloyl-[acp] methyl ester. 3-Ketopimeloyl-[acp] methyl ester + NADPH + H+ <=> 3-Hydroxypimeloyl-[acp] methyl ester + NADP+ (R10120, EC 1.1.1.100). Catalysed by 3-oxoacyl-[acyl-carrier protein] reductase: BA1379B_007180.
8) 3-Hydroxypimeloyl-[acp] methyl ester <=> Enoylpimeloyl-[acp] methyl ester. 3-Hydroxypimeloyl-[acp] methyl ester <=> Enoylpimeloyl-[acp] methyl ester + H2O (R10121, EC 4.2.1.59). Catalysed by 3-hydroxyacyl-[acyl-carrier-protein] dehydratase: BA1379B_004020.
9) Enoylpimeloyl-[acp] methyl ester <=> Pimeloyl-[acyl-carrier protein] methyl ester. Enoylpimeloyl-[acp] methyl ester + NADPH + H+ <=> Pimeloyl-[acyl-carrier protein] methyl ester + NADP+ (R10122, EC 1.3.1.10). Catalysed by enoyl-[acyl-carrier protein] reductase I: BA1379B_000080, BA1379B_008270.
10) Pimeloyl-[acyl-carrier protein] methyl ester <=> Pimeloyl-[acyl-carrier protein]. Reaction R09725. No gene is listed for this step.

Reaction sequence 27 (genes listed for only part of it)
1) Pyruvate <=> (S)-2-Acetolactate. Reaction R00226. No gene is listed for this step.
2) (S)-2-Acetolactate <=> 3-Hydroxy-3-methyl-2-oxobutanoic acid (R05071, EC 1.1.1.86). Catalysed by ketol-acid reductoisomerase: BA1379B_006890.
3) 3-Hydroxy-3-methyl-2-oxobutanoic acid => (R)-2,3-Dihydroxy-3-methylbutanoate. (R)-2,3-Dihydroxy-3-methylbutanoate + NADP+ <=> 3-Hydroxy-3-methyl-2-oxobutanoic acid + NADPH + H+ (R04440, EC 1.1.1.86). Catalysed by ketol-acid reductoisomerase: BA1379B_006890.
  Alternative to steps 2-3: (S)-2-Acetolactate => (R)-2,3-Dihydroxy-3-methylbutanoate. (R)-2,3-Dihydroxy-3-methylbutanoate + NADP+ <=> (S)-2-Acetolactate + NADPH + H+ (R04439, EC 1.1.1.86). Catalysed by ketol-acid reductoisomerase: BA1379B_006890.
4) (R)-2,3-Dihydroxy-3-methylbutanoate <=> 3-Methyl-2-oxobutanoic acid. Reaction R04441. No gene is listed for this step.
5) 3-Methyl-2-oxobutanoic acid <=> L-Valine. L-Valine + 2-Oxoglutarate <=> 3-Methyl-2-oxobutanoic acid + L-Glutamate (R01214, EC 2.6.1.42). Catalysed by branched-chain amino acid aminotransferase: BA1379B_006180.
6) New starting compound: 2-Oxobutanoate <=> (S)-2-Aceto-2-hydroxybutanoate. Reaction R08648. No gene is listed for this step.
7) (S)-2-Aceto-2-hydroxybutanoate <=> (R)-3-Hydroxy-3-methyl-2-oxopentanoate (R05069, EC 1.1.1.86). Catalysed by ketol-acid reductoisomerase: BA1379B_006890.
8) (R)-3-Hydroxy-3-methyl-2-oxopentanoate => (R)-2,3-Dihydroxy-3-methylpentanoate. (R)-2,3-Dihydroxy-3-methylpentanoate + NADP+ <=> (R)-3-Hydroxy-3-methyl-2-oxopentanoate + NADPH + H+ (R05068, EC 1.1.1.86). Catalysed by ketol-acid reductoisomerase: BA1379B_006890.
9) (R)-2,3-Dihydroxy-3-methylpentanoate <=> (S)-3-Methyl-2-oxopentanoic acid. Reaction R05070. No gene is listed for this step.
10) (S)-3-Methyl-2-oxopentanoic acid <=> L-Isoleucine. L-Isoleucine + 2-Oxoglutarate <=> (S)-3-Methyl-2-oxopentanoic acid + L-Glutamate (R02199, EC 2.6.1.42). Catalysed by branched-chain amino acid aminotransferase: BA1379B_006180.

Reaction sequence 28 (genes listed for only part of it)
1) GTP <=> Formamidopyrimidine nucleoside triphosphate. GTP + H2O <=> Formamidopyrimidine nucleoside triphosphate (R00428, EC 3.5.4.16). Catalysed by GTP cyclohydrolase IA: BA1379B_004620.
2) Formamidopyrimidine nucleoside triphosphate <=> 2,5-Diaminopyrimidine nucleoside triphosphate. Formamidopyrimidine nucleoside triphosphate + H2O <=> 2,5-Diaminopyrimidine nucleoside triphosphate + Formate (R05046, EC 3.5.4.16). Catalysed by GTP cyclohydrolase IA: BA1379B_004620.
3) 2,5-Diaminopyrimidine nucleoside triphosphate <=> 2,5-Diamino-6-(5'-triphosphoryl-3',4'-trihydroxy-2'-oxopentyl)-amino-4-oxopyrimidine (R05048, EC 3.5.4.16). Catalysed by GTP cyclohydrolase IA: BA1379B_004620.
4) 2,5-Diamino-6-(5'-triphosphoryl-3',4'-trihydroxy-2'-oxopentyl)-amino-4-oxopyrimidine <=> 7,8-Dihydroneopterin 3'-triphosphate. 7,8-Dihydroneopterin 3'-triphosphate + H2O <=> 2,5-Diamino-6-(5'-triphosphoryl-3',4'-trihydroxy-2'-oxopentyl)-amino-4-oxopyrimidine (R04639, EC 3.5.4.16). Catalysed by GTP cyclohydrolase IA: BA1379B_004620.
5) 7,8-Dihydroneopterin 3'-triphosphate <=> Dihydroneopterin phosphate. Reaction R04638. No gene is listed for this step.
6) Dihydroneopterin phosphate <=> 7,8-Dihydroneopterin. Reaction R04621. No gene is listed for this step.
7) 7,8-Dihydroneopterin <=> 6-(Hydroxymethyl)-7,8-dihydropterin. Reaction R03504. No gene is listed for this step.
8) 6-(Hydroxymethyl)-7,8-dihydropterin <=> 6-Hydroxymethyl-7,8-dihydropterin diphosphate. Reaction R03503. No gene is listed for this step.
9) From the product of step 7: 6-(Hydroxymethyl)-7,8-dihydropterin <=> Dihydropteroate. Reaction R03066. No gene is listed for this step.
10) From the product of step 8: 6-Hydroxymethyl-7,8-dihydropterin diphosphate <=> Dihydropteroate. Reaction R03067. No gene is listed for this step.
11) Dihydropteroate <=> Dihydrofolate. ATP + Dihydropteroate + L-Glutamate <=> ADP + Orthophosphate + Dihydrofolate (R02237, EC 6.3.2.12, 6.3.2.17). Catalysed by dihydrofolate synthase / folylpolyglutamate synthase: BA1379B_012640.
12) Dihydrofolate <=> Tetrahydrofolate. Tetrahydrofolate + NAD+ <=> Dihydrofolate + NADH + H+ (R00936, EC 1.5.1.3). Catalysed by dihydrofolate reductase: BA1379B_003040. Alternatively: Tetrahydrofolate + NADP+ <=> Dihydrofolate + NADPH + H+ (R00939, EC 1.5.1.3). Catalysed by dihydrofolate reductase: BA1379B_003040.

Reaction sequence 29 (genes listed for only part of it)
1) Oxaloacetate <=> Phosphoenolpyruvate. Reaction R00431 or R00726 or R00341. No gene is listed for this step.
2) Phosphoenolpyruvate <=> 2-Phospho-D-glycerate. 2-Phospho-D-glycerate <=> Phosphoenolpyruvate + H2O (R00658, EC 4.2.1.11). Catalysed by enolase 1/2/3: BA1379B_006820.
3) 2-Phospho-D-glycerate <=> 3-Phospho-D-glycerate (R01518, EC 5.4.2.11). Catalysed by 2,3-bisphosphoglycerate-dependent phosphoglycerate mutase: BA1379B_009780.
4) 3-Phospho-D-glycerate <=> 3-Phospho-D-glyceroyl phosphate. Reaction R01512 (BA1379B_011060), as in step 2 of reaction sequence 22.
5) 3-Phospho-D-glyceroyl phosphate <=> D-Glyceraldehyde 3-phosphate. Reaction R01061 (BA1379B_011070), as in step 3 of reaction sequence 22.
6) D-Glyceraldehyde 3-phosphate <=> Glycerone phosphate. Reaction R01015 (BA1379B_006860), as in step 4 of reaction sequence 22.
7) Glycerone phosphate + D-Glyceraldehyde 3-phosphate <=> D-Fructose 1,6-bisphosphate. Reaction R01068 (BA1379B_011050), as in step 5 of reaction sequence 22.
8) D-Fructose 1,6-bisphosphate <=> D-Fructose 6-phosphate. Reaction R00762 (BA1379B_006190), as in step 6 of reaction sequence 22.

Reaction sequence 30 (genes listed for only part of it)
1) D-Glyceraldehyde 3-phosphate + Pyruvate <=> 1-Deoxy-D-xylulose 5-phosphate. Pyruvate + D-Glyceraldehyde 3-phosphate <=> 1-Deoxy-D-xylulose 5-phosphate + CO2 (R05636, EC 2.2.1.7). Catalysed by 1-deoxy-D-xylulose-5-phosphate synthase: BA1379B_008240.
2) 1-Deoxy-D-xylulose 5-phosphate <=> 2-C-Methyl-D-erythritol 4-phosphate. Reaction R05688. No gene is listed for this step.
3) 2-C-Methyl-D-erythritol 4-phosphate <=> 4-(Cytidine 5'-diphospho)-2-C-methyl-D-erythritol. 2-C-Methyl-D-erythritol 4-phosphate + CTP <=> 4-(Cytidine 5'-diphospho)-2-C-methyl-D-erythritol + Diphosphate (R05633, EC 2.7.7.60). Catalysed by 2-C-methyl-D-erythritol 4-phosphate cytidylyltransferase / 2-C-methyl-D-erythritol 2,4-cyclodiphosphate synthase: BA1379B_006720.
4) 4-(Cytidine 5'-diphospho)-2-C-methyl-D-erythritol <=> 2-Phospho-4-(cytidine 5'-diphospho)-2-C-methyl-D-erythritol. 4-(Cytidine 5'-diphospho)-2-C-methyl-D-erythritol + ATP <=> 2-Phospho-4-(cytidine 5'-diphospho)-2-C-methyl-D-erythritol + ADP (R05634, EC 2.7.1.148). Catalysed by 4-diphosphocytidyl-2-C-methyl-D-erythritol kinase: BA1379B_002350.
5) 2-Phospho-4-(cytidine 5'-diphospho)-2-C-methyl-D-erythritol <=> 2-C-Methyl-D-erythritol 2,4-cyclodiphosphate. 2-Phospho-4-(cytidine 5'-diphospho)-2-C-methyl-D-erythritol <=> 2-C-Methyl-D-erythritol 2,4-cyclodiphosphate + CMP (R05637, EC 4.6.1.12). Catalysed by 2-C-methyl-D-erythritol 4-phosphate cytidylyltransferase / 2-C-methyl-D-erythritol 2,4-cyclodiphosphate synthase: BA1379B_006720.
6) 2-C-Methyl-D-erythritol 2,4-cyclodiphosphate <=> 1-Hydroxy-2-methyl-2-butenyl 4-diphosphate. 2-C-Methyl-D-erythritol 2,4-cyclodiphosphate + 2 Reduced ferredoxin <=> 1-Hydroxy-2-methyl-2-butenyl 4-diphosphate + H2O + 2 Oxidized ferredoxin (R08689, EC 1.17.7.1). Catalysed by (E)-4-hydroxy-3-methylbut-2-enyl-diphosphate synthase: BA1379B_011260. Alternatively: 1-Hydroxy-2-methyl-2-butenyl 4-diphosphate + H2O + Oxidized flavodoxin <=> 2-C-Methyl-D-erythritol 2,4-cyclodiphosphate + Reduced flavodoxin (R10859, EC 1.17.7.3). Catalysed by (E)-4-hydroxy-3-methylbut-2-enyl-diphosphate synthase: BA1379B_011260.
7) 1-Hydroxy-2-methyl-2-butenyl 4-diphosphate <=> Isopentenyl diphosphate. 1-Hydroxy-2-methyl-2-butenyl 4-diphosphate + 2 Reduced ferredoxin + 2 H+ <=> Isopentenyl diphosphate + 2 Oxidized ferredoxin + H2O (R05884, EC 1.17.7.4). Catalysed by 4-hydroxy-3-methylbut-2-en-1-yl diphosphate reductase: BA1379B_008920.

Name of this pathway: Metabolic pathways - Bartonella sp. A1379B
KEGG pathway bara01100
